Pentose phosphate pathway in Escherichia coli KTE71
Subsystem of AGORA2 Escherichia coli KTE71, a genome-scale metabolic model of Escherichia coli KTE71, version 2.01. It holds 30 reactions and 38 genes.

reaction | equation | compartment | EC | gene rule | PMID
5-dehydro-D-gluconate reductase | 5-Dehydro-D-gluconate + H+ + NADPH <-> D-gluconate + NADP+ | cytosol | 1.1.1.69 | - | -
gluconokinase | ATP + D-gluconate -> 6-Phospho-D-gluconate + ADP + H+ | cytosol | 2.7.1.12 | (A1UE_RS02745 or WP_000108330.1) or (WP_000108330.1 or A1UE_RS02745) | -
6-phosphogluconate dehydratase | 6-Phospho-D-gluconate -> 2-Dehydro-3-deoxy-D-gluconate 6-phosphate + H2O | cytosol | 4.2.1.12 | 1182678.3.2580_2.peg | -
2-dehydro-3-deoxy-phosphogluconate aldolase | 2-Dehydro-3-deoxy-D-gluconate 6-phosphate -> Glyceraldehyde 3-phosphate + Pyruvate | cytosol | 4.1.2.14 | - | -
2-Deoxy-D-ribose-5-phosphate acetaldehyde-lyase | 2-deoxy-D-ribose 5-phosphate(2-) <-> Acetaldehyde + Glyceraldehyde 3-phosphate | cytosol | 4.1.2.4 | A1UE_RS21600 | -
Transaldolase | Glyceraldehyde 3-phosphate + Sedoheptulose 7-phosphate <-> D-Erythrose 4-phosphate + D-Fructose 6-phosphate | cytosol | 2.2.1.2 | 1182678.3.3273_41.peg or 1182678.3.377_41.peg | -
Sedoheptulose 1,7-bisphosphate D-glyceraldehyde-3-phosphate-lyase | Sedoheptulose 1,7-bisphosphate <-> Dihydroxyacetone phosphate + D-Erythrose 4-phosphate | cytosol | 4.1.2.13 | A1UE_RS05325 or A1UE_RS09955 or WP_000440781.1 | -
Transketolase | D-Erythrose 4-phosphate + D-xylulose 5-phosphate(2-) <-> D-Fructose 6-phosphate + Glyceraldehyde 3-phosphate | cytosol | 2.2.1.1 | 1182678.3.3274_42.peg or 1182678.3.3858_42.peg | -
D-xylulose-5-phosphate:thiamin diphosphate glycolaldehydetransferase | H+ + Thiamine diphosphate + D-xylulose 5-phosphate(2-) <-> alpha,beta-Dihydroxyethyl-ThDP + Glyceraldehyde 3-phosphate | cytosol | - | WP_000006797.1 | -
Transketolase | alpha-D-Ribose 5-phosphate + D-xylulose 5-phosphate(2-) <-> Glyceraldehyde 3-phosphate + Sedoheptulose 7-phosphate | cytosol | 2.2.1.1 | 1182678.3.3274_42.peg or 1182678.3.3858_42.peg | -
ATPSedoheptulose 7-phosphate 1-phosphotransferase | ATP + Sedoheptulose 7-phosphate -> ADP + H+ + Sedoheptulose 1,7-bisphosphate | cytosol | 2.7.1.11 | A1UE_RS00275 | -
Phosphogluconate Dehydrogenase | 6-Phospho-D-gluconate + NADP+ -> CO2 + NADPH + D-ribulose 5-phosphate(2-) | cytosol | 1.1.1.351, 1.1.1.44 | 1182678.3.2792_18.peg | -
Ribulose 5-Phosphate 3-Epimerase | D-ribulose 5-phosphate(2-) <-> D-xylulose 5-phosphate(2-) | cytosol | 5.1.3.1 | WP_000816280.1 or A1UE_RS02985 | -
Ribose-5-Phosphate Isomerase | alpha-D-Ribose 5-phosphate <-> D-ribulose 5-phosphate(2-) | cytosol | 5.3.1.6 | - | -
Deoxyribokinase | ATP + 2-deoxy-D-ribose -> 2-deoxy-D-ribose 5-phosphate(2-) + ADP + H+ | cytosol | 2.7.1.15 | WP_000621654.1 or A1UE_RS01070 or WP_001300603.1 | -
2-Deoxy-D-Ribose 1-Phosphate 1, 5-Phosphomutase Ec:5.4.2.7 | 2-Deoxy-D-ribose 1-phosphate <-> 2-deoxy-D-ribose 5-phosphate(2-) | cytosol | 5.4.2.7 | (A1UE_RS21590 or WP_000816471.1 or WP_000090611.1) or A1UE_RS22435 | -
glucose 6-phosphate dehydrogenase | D-Glucose 6-phosphate + NADP+ -> 6-phospho-D-glucono-1,5-lactone + H+ + NADPH | cytosol | - | WP_000301727.1 or A1UE_RS11215 | -
6-Phosphogluconolactonase | 6-phospho-D-glucono-1,5-lactone + H2O -> 6-Phospho-D-gluconate + H+ | cytosol | 3.1.1.31 | 1182678.3.1123_32.peg | -
Glucose dehydrogenase (ubiquinone-8 as acceptor), periplasmatic | D-glucose [periplasm] + H2O [periplasm] + Ubiquinone-8 [cytosol] -> D-gluconate [periplasm] + H+ [periplasm] + Ubiquinol-8 [cytosol] | several | - | - | -
D-glucose:ubiquinone oxidoreductase | D-glucose + Ubiquinone-8 -> Gluconolactone + Ubiquinol-8 | cytosol | - | WP_001340909.1 | -
beta-D-Glucose:quinone 1-oxoreductase (menaquinone) | beta D-glucose + Menaquinone 8 <-> Gluconolactone + Menaquinol 8 | cytosol | - | 1182678.3.496_17.peg | -
beta-D-Glucose:quinone 1-oxoreductase (ubiquinone), irreversible | beta D-glucose + Ubiquinone-8 -> Gluconolactone + Ubiquinol-8 | cytosol | - | 1182678.3.496_17.peg | -
ATP:Sedoheptulose 1-Phosphotransferase | Sedoheptulose + ATP <-> Sedoheptulose 1-phosphate + ADP + H+ | cytosol | 2.7.1.3 | A1UE_RS23850 | -
L-idonate 5-dehydrogenase | 5-Dehydro-D-gluconate + H+ + NADH <-> L-Idonate + NAD+ | cytosol | 1.1.1.264 | - | -
Phosphopentomutase | alpha-D-Ribose 1-phosphate <-> alpha-D-Ribose 5-phosphate | cytosol | 5.4.2.-, 5.4.2.2, 5.4.2.7 | (WP_000816471.1 or WP_000090611.1 or A1UE_RS21590) or (A1UE_RS14330 or WP_000775794.1) or A1UE_RS22435 | -
Phosphoribosylpyrophosphate Synthetase | ATP + alpha-D-Ribose 5-phosphate <-> AMP + H+ + 5-Phospho-alpha-D-ribose 1-diphosphate | cytosol | 2.7.6.1 | WP_001298109.1 or A1UE_RS15130 | -
Ribokinase | ATP + D-ribose -> ADP + H+ + alpha-D-Ribose 5-phosphate | cytosol | 2.7.1.15 | A1UE_RS01070 or WP_000621654.1 or WP_001300603.1 | -
D-Ribulokinase | ATP + D-ribulose -> ADP + H+ + D-ribulose 5-phosphate(2-) | cytosol | 2.7.1.47 | (A1UE_RS21200 or WP_000951856.1) or (WP_001195627.1 or A1UE_RS09920) | -
L-ribulokinase (L-ribulose) | ATP + L-Ribulose -> ADP + H+ + L-Ribulose 5-phosphate | cytosol | 2.7.1.16 | WP_000951856.1 or A1UE_RS21200 | -
Xylulokinase | ATP + D-xylulose -> ADP + H+ + D-xylulose 5-phosphate(2-) | cytosol | 2.7.1.17 | A1UE_RS02100 | -

Genes: WP_000621654.1, A1UE_RS01070, WP_001300603.1, A1UE_RS21600, 1182678.3.2580_2.peg, A1UE_RS05325, A1UE_RS09955, WP_000440781.1, WP_000301727.1, A1UE_RS11215, WP_001340909.1, 1182678.3.2792_18.peg, A1UE_RS02745, WP_000108330.1, 1182678.3.496_17.peg, A1UE_RS23850, A1UE_RS00275, 1182678.3.1123_32.peg, WP_000816471.1, WP_000090611.1, A1UE_RS21590, A1UE_RS14330, WP_000775794.1, A1UE_RS22435, WP_001298109.1, A1UE_RS15130, A1UE_RS21200, WP_000951856.1, WP_001195627.1, A1UE_RS09920, WP_000816280.1, A1UE_RS02985, 1182678.3.3273_41.peg, 1182678.3.377_41.peg, WP_000006797.1, 1182678.3.3274_42.peg, 1182678.3.3858_42.peg, A1UE_RS02100